Oxidoreduction of electron transfer metabolites in an organism or community that the file does not name
Subsystem of bin_101 (msysbio/microbetag), a genome-scale metabolic model of an organism or community that the file does not name. It holds 3 reactions and 3 genes.
The model file names no subsystems; reactions are grouped by the subsystem or pathway that their identifiers have in BiGG, VMH, KEGG or MetaCyc, so a group may be only a fragment of its pathway.

- Carbon monoxide + Oxidized ferredoxin + H2O => CO2 + Reduced ferredoxin + 2 H+ in the cytosol. CO2FO, encoded by c_000000019513_9.
- 4.5 H+ [cytosol] + NADH [cytosol] + Ubiquinone-8 [cytosol] => 3.5 H+ [extracellular space] + NAD+ [cytosol] + Ubiquinol-8 [cytosol]. NADH dehydrogenase (ubiquinone-8 & 3.5 protons) (EC 1.6.5.3), encoded by c_000000005333_2 and c_000000005333_4. MetaNetX MNXR101873.
- H+ + NADPH + Succinyl-CoA <=> CoA + NADP+ + Succinic semialdehyde in the cytosol. Succinyl-coA reductase (NADPH) (EC 1.2.1.76), no gene assigned. Rhea 26450, 26451; KEGG R09280; MetaNetX MNXR104542.